Pathway: Metabolic pathways - Qipengyuania soli (part 2 of 7)
KEGG pathway qso01100
Organism: Qipengyuania soli (Prokaryotes > Bacteria > Alphaproteobacteria > Qipengyuania)
Genes are placed on KEGG's reference pathway by orthology. The organism may not use every step.

Histidine biosynthesis, PRPP => histidine (module M00026, complete in this genome)
3. Phosphoribosyl-AMP <=> 5-(5-Phospho-D-ribosylaminoformimino)-1-(5-phosphoribosyl)-imidazole-4-carboxamide. Phosphoribosyl-AMP + H2O <=> 5-(5-Phospho-D-ribosylaminoformimino)-1-(5-phosphoribosyl)-imidazole-4-carboxamide (R04037, EC 3.5.4.19). Catalysed by phosphoribosyl-AMP cyclohydrolase: hisI (IRL76_05390).
4. 5-(5-Phospho-D-ribosylaminoformimino)-1-(5-phosphoribosyl)-imidazole-4-carboxamide <=> N-(5'-Phospho-D-1'-ribulosylformimino)-5-amino-1-(5''-phospho-D-ribosyl)-4-imidazolecarboxamide (R04640, EC 5.3.1.16). Catalysed by phosphoribosylformimino-5-aminoimidazole carboxamide ribotide isomerase: hisA (IRL76_00465).
5. N-(5'-Phospho-D-1'-ribulosylformimino)-5-amino-1-(5''-phospho-D-ribosyl)-4-imidazolecarboxamide <=> D-erythro-1-(Imidazol-4-yl)glycerol 3-phosphate. N-(5'-Phospho-D-1'-ribulosylformimino)-5-amino-1-(5''-phospho-D-ribosyl)-4-imidazolecarboxamide + L-Glutamine <=> D-erythro-1-(Imidazol-4-yl)glycerol 3-phosphate + 1-(5'-Phosphoribosyl)-5-amino-4-imidazolecarboxamide + L-Glutamate (R04558, EC 4.3.2.10). Catalysed by imidazole glycerol-phosphate synthase subunit HisF: hisF (IRL76_00470); imidazole glycerol-phosphate synthase subunit HisH: hisH (IRL76_00460).
6. D-erythro-1-(Imidazol-4-yl)glycerol 3-phosphate <=> 3-(Imidazol-4-yl)-2-oxopropyl phosphate. D-erythro-1-(Imidazol-4-yl)glycerol 3-phosphate <=> 3-(Imidazol-4-yl)-2-oxopropyl phosphate + H2O (R03457, EC 4.2.1.19). Catalysed by imidazoleglycerol-phosphate dehydratase: hisB (IRL76_00455).
7. 3-(Imidazol-4-yl)-2-oxopropyl phosphate <=> L-Histidinol phosphate. L-Histidinol phosphate + 2-Oxoglutarate <=> 3-(Imidazol-4-yl)-2-oxopropyl phosphate + L-Glutamate (R03243, EC 2.6.1.9). Catalysed by histidinol-phosphate aminotransferase: IRL76_14330.
8. L-Histidinol phosphate <=> L-Histidinol. L-Histidinol phosphate + H2O <=> L-Histidinol + Orthophosphate (R03013, EC 3.1.3.15). Catalysed by histidinol-phosphatase: IRL76_12175.
9. L-Histidinol <=> L-Histidinal. L-Histidinol + NAD+ <=> L-Histidinal + NADH + H+ (R03012, EC 1.1.1.23). Catalysed by histidinol dehydrogenase: hisD (IRL76_03045).
10. L-Histidinal <=> L-Histidine. L-Histidinal + H2O + NAD+ <=> L-Histidine + NADH + H+ (R01163, EC 1.1.1.23). Catalysed by histidinol dehydrogenase: hisD.

Lysine biosynthesis, succinyl-DAP pathway, aspartate => lysine (module M00016, complete in this genome)
1. L-Aspartate <=> 4-Phospho-L-aspartate. ATP + L-Aspartate <=> ADP + 4-Phospho-L-aspartate (R00480, EC 2.7.2.4). Catalysed by aspartate kinase: IRL76_11315.
2. 4-Phospho-L-aspartate <=> L-Aspartate 4-semialdehyde. L-Aspartate 4-semialdehyde + Orthophosphate + NADP+ <=> 4-Phospho-L-aspartate + NADPH + H+ (R02291, EC 1.2.1.11). Catalysed by aspartate-semialdehyde dehydrogenase: IRL76_06920.
3. L-Aspartate 4-semialdehyde <=> (2S,4S)-4-Hydroxy-2,3,4,5-tetrahydrodipicolinate. L-Aspartate 4-semialdehyde + Pyruvate <=> (2S,4S)-4-Hydroxy-2,3,4,5-tetrahydrodipicolinate + H2O (R10147, EC 4.3.3.7). Catalysed by 4-hydroxy-tetrahydrodipicolinate synthase: IRL76_07460.
4. (2S,4S)-4-Hydroxy-2,3,4,5-tetrahydrodipicolinate <=> 2,3,4,5-Tetrahydrodipicolinate. 2,3,4,5-Tetrahydrodipicolinate + NAD+ + H2O <=> (2S,4S)-4-Hydroxy-2,3,4,5-tetrahydrodipicolinate + NADH + H+ (R04198, EC 1.17.1.8). Catalysed by 4-hydroxy-tetrahydrodipicolinate reductase: IRL76_10680. Alternatively: 2,3,4,5-Tetrahydrodipicolinate + NADP+ + H2O <=> (2S,4S)-4-Hydroxy-2,3,4,5-tetrahydrodipicolinate + NADPH + H+ (R04199, EC 1.17.1.8). Catalysed by 4-hydroxy-tetrahydrodipicolinate reductase: IRL76_10680.
5. 2,3,4,5-Tetrahydrodipicolinate <=> N-Succinyl-2-L-amino-6-oxoheptanedioate. Succinyl-CoA + 2,3,4,5-Tetrahydrodipicolinate + H2O <=> CoA + N-Succinyl-2-L-amino-6-oxoheptanedioate (R04365, EC 2.3.1.117). Catalysed by 2,3,4,5-tetrahydropyridine-2,6-dicarboxylate N-succinyltransferase: dapD (IRL76_00385).
6. N-Succinyl-2-L-amino-6-oxoheptanedioate <=> N-Succinyl-LL-2,6-diaminoheptanedioate. N-Succinyl-LL-2,6-diaminoheptanedioate + 2-Oxoglutarate <=> N-Succinyl-2-L-amino-6-oxoheptanedioate + L-Glutamate (R04475, EC 2.6.1.17). Catalysed by acetylornithine/N-succinyldiaminopimelate aminotransferase: IRL76_12040.
7. N-Succinyl-LL-2,6-diaminoheptanedioate <=> LL-2,6-Diaminoheptanedioate. N-Succinyl-LL-2,6-diaminoheptanedioate + H2O <=> Succinate + LL-2,6-Diaminoheptanedioate (R02734, EC 3.5.1.18). Catalysed by succinyl-diaminopimelate desuccinylase: dapE (IRL76_10710).
8. LL-2,6-Diaminoheptanedioate <=> meso-2,6-Diaminoheptanedioate (R02735, EC 5.1.1.7). Catalysed by diaminopimelate epimerase: IRL76_03935.
9. meso-2,6-Diaminoheptanedioate <=> L-Lysine. meso-2,6-Diaminoheptanedioate <=> L-Lysine + CO2 (R00451, EC 4.1.1.20). Catalysed by diaminopimelate decarboxylase: lysA (IRL76_02430), IRL76_06325.

Deoxyribonucleotide biosynthesis, ADP/GDP/CDP/UDP => dATP/dGTP/dCTP/dUTP (module M00053, complete in this genome)
1. ADP <=> dADP. dADP + Thioredoxin disulfide + H2O <=> Thioredoxin + ADP (R02017, EC 1.17.4.1). Catalysed by ribonucleoside-diphosphate reductase alpha chain: IRL76_14095; ribonucleoside-diphosphate reductase beta chain: IRL76_14075.
2. dADP <=> dATP. ATP + dADP <=> ADP + dATP (R01137, EC 2.7.4.6). Catalysed by nucleoside-diphosphate kinase: ndk (IRL76_08685).
3. New starting compound: GDP <=> dGDP. dGDP + Thioredoxin disulfide + H2O <=> GDP + Thioredoxin (R02019, EC 1.17.4.1). Catalysed by ribonucleoside-diphosphate reductase alpha chain: IRL76_14095; ribonucleoside-diphosphate reductase beta chain: IRL76_14075.
4. dGDP <=> dGTP. ATP + dGDP <=> ADP + dGTP (R01857, EC 2.7.4.6). Catalysed by nucleoside-diphosphate kinase: ndk.
5. New starting compound: CDP <=> dCDP. dCDP + Thioredoxin disulfide + H2O <=> Thioredoxin + CDP (R02024, EC 1.17.4.1). Catalysed by ribonucleoside-diphosphate reductase alpha chain: IRL76_14095; ribonucleoside-diphosphate reductase beta chain: IRL76_14075.
6. dCDP <=> dCTP. ATP + dCDP <=> ADP + dCTP (R02326, EC 2.7.4.6). Catalysed by nucleoside-diphosphate kinase: ndk.
7. New starting compound: UDP <=> dUDP. dUDP + Thioredoxin disulfide + H2O <=> Thioredoxin + UDP (R02018, EC 1.17.4.1). Catalysed by ribonucleoside-diphosphate reductase alpha chain: IRL76_14095; ribonucleoside-diphosphate reductase beta chain: IRL76_14075.
8. dUDP <=> dUTP. ATP + dUDP <=> ADP + dUTP (R02331, EC 2.7.4.6). Catalysed by nucleoside-diphosphate kinase: ndk.

Gluconeogenesis, oxaloacetate => fructose-6P (module M00003, complete in this genome)
1. Oxaloacetate <=> Phosphoenolpyruvate. ATP + Oxaloacetate <=> ADP + Phosphoenolpyruvate + CO2 (R00341, EC 4.1.1.49). Catalysed by phosphoenolpyruvate carboxykinase (ATP): IRL76_02600.
2. Phosphoenolpyruvate <=> 2-Phospho-D-glycerate. 2-Phospho-D-glycerate <=> Phosphoenolpyruvate + H2O (R00658, EC 4.2.1.11). Catalysed by enolase 1/2/3: eno (IRL76_05175).
3. 2-Phospho-D-glycerate <=> 3-Phospho-D-glycerate (R01518, EC 5.4.2.11). Catalysed by 2,3-bisphosphoglycerate-dependent phosphoglycerate mutase: gpmA (IRL76_12400).
4. 3-Phospho-D-glycerate <=> 3-Phospho-D-glyceroyl phosphate. ATP + 3-Phospho-D-glycerate <=> ADP + 3-Phospho-D-glyceroyl phosphate (R01512, EC 2.7.2.3). Catalysed by phosphoglycerate kinase: IRL76_04610.
5. 3-Phospho-D-glyceroyl phosphate <=> D-Glyceraldehyde 3-phosphate. D-Glyceraldehyde 3-phosphate + Orthophosphate + NAD+ <=> 3-Phospho-D-glyceroyl phosphate + NADH + H+ (R01061, EC 1.2.1.12). Catalysed by glyceraldehyde 3-phosphate dehydrogenase (phosphorylating): gap (IRL76_04605).
6. D-Glyceraldehyde 3-phosphate <=> Glycerone phosphate (R01015, EC 5.3.1.1). Catalysed by triosephosphate isomerase (TIM): IRL76_05950.
7. Glycerone phosphate + D-Glyceraldehyde 3-phosphate <=> D-Fructose 1,6-bisphosphate. D-Fructose 1,6-bisphosphate <=> Glycerone phosphate + D-Glyceraldehyde 3-phosphate (R01068, EC 4.1.2.13). Catalysed by fructose-bisphosphate aldolase, class I: IRL76_04620.
8. D-Fructose 1,6-bisphosphate <=> D-Fructose 6-phosphate. D-Fructose 1,6-bisphosphate + H2O <=> D-Fructose 6-phosphate + Orthophosphate (R00762, EC 3.1.3.11). Catalysed by fructose-1,6-bisphosphatase II / sedoheptulose-1,7-bisphosphatase: glpX (IRL76_12190).

Shikimate pathway, phosphoenolpyruvate + erythrose-4P => chorismate (module M00022, complete in this genome)
1. Phosphoenolpyruvate + D-Erythrose 4-phosphate <=> 2-Dehydro-3-deoxy-D-arabino-heptonate 7-phosphate. Phosphoenolpyruvate + D-Erythrose 4-phosphate + H2O <=> 2-Dehydro-3-deoxy-D-arabino-heptonate 7-phosphate + Orthophosphate (R01826, EC 2.5.1.54). Catalysed by 3-deoxy-7-phosphoheptulonate synthase: IRL76_08230.
2. 2-Dehydro-3-deoxy-D-arabino-heptonate 7-phosphate <=> 3-Dehydroquinate. 2-Dehydro-3-deoxy-D-arabino-heptonate 7-phosphate <=> 3-Dehydroquinate + Orthophosphate (R03083, EC 4.2.3.4). Catalysed by 3-dehydroquinate synthase: IRL76_04320.
3. 3-Dehydroquinate <=> 3-Dehydroshikimate. 3-Dehydroquinate <=> 3-Dehydroshikimate + H2O (R03084, EC 4.2.1.10). Catalysed by 3-dehydroquinate dehydratase II: IRL76_03580.
4. 3-Dehydroshikimate <=> Shikimate. Shikimate + NADP+ <=> 3-Dehydroshikimate + NADPH + H+ (R02413, EC 1.1.1.25). Catalysed by shikimate dehydrogenase: IRL76_12825.
5. Shikimate <=> Shikimate 3-phosphate. ATP + Shikimate <=> ADP + Shikimate 3-phosphate (R02412, EC 2.7.1.71). Catalysed by shikimate kinase: IRL76_04325.
6. Shikimate 3-phosphate <=> 5-O-(1-Carboxyvinyl)-3-phosphoshikimate. Phosphoenolpyruvate + Shikimate 3-phosphate <=> Orthophosphate + 5-O-(1-Carboxyvinyl)-3-phosphoshikimate (R03460, EC 2.5.1.19). Catalysed by 3-phosphoshikimate 1-carboxyvinyltransferase: aroA (IRL76_06980).
7. 5-O-(1-Carboxyvinyl)-3-phosphoshikimate <=> Chorismate. 5-O-(1-Carboxyvinyl)-3-phosphoshikimate <=> Chorismate + Orthophosphate (R01714, EC 4.2.3.5). Catalysed by chorismate synthase: aroC (IRL76_00010).

UDP-MurNAc biosynthesis, Fru-6P => UDP-MurNAc (module M00995, complete in this genome)
1. D-Fructose 6-phosphate <=> D-Glucosamine 6-phosphate. L-Glutamine + D-Fructose 6-phosphate <=> L-Glutamate + D-Glucosamine 6-phosphate (R00768, EC 2.6.1.16). Catalysed by glutamine---fructose-6-phosphate transaminase (isomerizing): glmS (IRL76_02865).
2. D-Glucosamine 6-phosphate <=> alpha-D-Glucosamine 1-phosphate. alpha-D-Glucosamine 1-phosphate <=> D-Glucosamine 6-phosphate (R02060, EC 5.4.2.10). Catalysed by phosphoglucosamine mutase: IRL76_10370.
3. alpha-D-Glucosamine 1-phosphate <=> N-Acetyl-alpha-D-glucosamine 1-phosphate. Acetyl-CoA + alpha-D-Glucosamine 1-phosphate <=> CoA + N-Acetyl-alpha-D-glucosamine 1-phosphate (R05332, EC 2.3.1.157). Catalysed by bifunctional UDP-N-acetylglucosamine pyrophosphorylase / glucosamine-1-phosphate N-acetyltransferase: glmU (IRL76_08605).
4. N-Acetyl-alpha-D-glucosamine 1-phosphate <=> UDP-N-acetyl-alpha-D-glucosamine. UTP + N-Acetyl-alpha-D-glucosamine 1-phosphate <=> Diphosphate + UDP-N-acetyl-alpha-D-glucosamine (R00416, EC 2.7.7.23). Catalysed by bifunctional UDP-N-acetylglucosamine pyrophosphorylase / glucosamine-1-phosphate N-acetyltransferase: glmU.
5. UDP-N-acetyl-alpha-D-glucosamine <=> UDP-N-acetyl-3-(1-carboxyvinyl)-D-glucosamine. Phosphoenolpyruvate + UDP-N-acetyl-alpha-D-glucosamine <=> UDP-N-acetyl-3-(1-carboxyvinyl)-D-glucosamine + Orthophosphate (R00660, EC 2.5.1.7). Catalysed by UDP-N-acetylglucosamine 1-carboxyvinyltransferase: murA (IRL76_13490).
6. UDP-N-acetyl-3-(1-carboxyvinyl)-D-glucosamine <=> UDP-N-acetylmuramate. UDP-N-acetylmuramate + NAD+ <=> UDP-N-acetyl-3-(1-carboxyvinyl)-D-glucosamine + NADH + H+ (R03191, EC 1.3.1.98). Catalysed by UDP-N-acetylmuramate dehydrogenase: murB (IRL76_02135). Alternatively: UDP-N-acetylmuramate + NADP+ <=> UDP-N-acetyl-3-(1-carboxyvinyl)-D-glucosamine + NADPH + H+ (R03192, EC 1.3.1.98). Catalysed by UDP-N-acetylmuramate dehydrogenase: murB.

Tryptophan biosynthesis, chorismate => tryptophan (module M00023, complete in this genome)
1. Chorismate <=> Anthranilate. Chorismate + Ammonia <=> Anthranilate + Pyruvate + H2O (R00985, EC 4.1.3.27). Catalysed by anthranilate synthase component I: trpE (IRL76_05960); anthranilate synthase component II: IRL76_05975. Alternatively: Chorismate + L-Glutamine <=> Anthranilate + Pyruvate + L-Glutamate (R00986, EC 4.1.3.27). Catalysed by anthranilate synthase component I: trpE; anthranilate synthase component II: IRL76_05975.
2. Anthranilate <=> N-(5-Phospho-D-ribosyl)anthranilate. N-(5-Phospho-D-ribosyl)anthranilate + Diphosphate <=> Anthranilate + 5-Phospho-alpha-D-ribose 1-diphosphate (R01073, EC 2.4.2.18). Catalysed by anthranilate phosphoribosyltransferase: trpD (IRL76_05980).
3. N-(5-Phospho-D-ribosyl)anthranilate <=> 1-(2-Carboxyphenylamino)-1-deoxy-D-ribulose 5-phosphate (R03509, EC 5.3.1.24). Catalysed by phosphoribosylanthranilate isomerase: IRL76_07100.
4. 1-(2-Carboxyphenylamino)-1-deoxy-D-ribulose 5-phosphate <=> Indoleglycerol phosphate. 1-(2-Carboxyphenylamino)-1-deoxy-D-ribulose 5-phosphate <=> Indoleglycerol phosphate + CO2 + H2O (R03508, EC 4.1.1.48). Catalysed by indole-3-glycerol phosphate synthase: trpC (IRL76_05985).
5. Indoleglycerol phosphate <=> L-Tryptophan. L-Serine + Indoleglycerol phosphate <=> L-Tryptophan + D-Glyceraldehyde 3-phosphate + H2O (R02722, EC 4.2.1.20). Catalysed by tryptophan synthase alpha chain: IRL76_07115; tryptophan synthase beta chain: trpB (IRL76_07110).

Glyoxylate cycle (module M00012, complete in this genome)
1. Acetyl-CoA + Oxaloacetate <=> Citrate. Reaction R00351 (IRL76_06005), as in step 1 of module M00009.
2. Citrate <=> cis-Aconitate. Reaction R01325 (acnA), as in step 2 of module M00009.
3. cis-Aconitate <=> Isocitrate. Reaction R01900 (acnA), as in step 2 of module M00009.
4. Isocitrate <=> Glyoxylate. Isocitrate <=> Succinate + Glyoxylate (R00479, EC 4.1.3.1). Catalysed by isocitrate/methylisocitrate lyase: IRL76_04685.
5. Acetyl-CoA + Glyoxylate <=> (S)-Malate. (S)-Malate + CoA <=> Acetyl-CoA + H2O + Glyoxylate (R00472, EC 2.3.3.9). Catalysed by malate synthase: IRL76_08740.
6. (S)-Malate <=> Oxaloacetate. Reaction R00342 (mdh), as in step 10 of module M00009.

Threonine biosynthesis, aspartate => homoserine => threonine (module M00018, complete in this genome)
1. L-Aspartate <=> 4-Phospho-L-aspartate. Reaction R00480 (IRL76_11315), as in step 1 of module M00016.
2. 4-Phospho-L-aspartate <=> L-Aspartate 4-semialdehyde. Reaction R02291 (IRL76_06920), as in step 2 of module M00016.
3. L-Aspartate 4-semialdehyde <=> L-Homoserine. L-Homoserine + NAD+ <=> L-Aspartate 4-semialdehyde + NADH + H+ (R01773, EC 1.1.1.3). Catalysed by homoserine dehydrogenase: IRL76_12195. Alternatively: L-Homoserine + NADP+ <=> L-Aspartate 4-semialdehyde + NADPH + H+ (R01775, EC 1.1.1.3). Catalysed by homoserine dehydrogenase: IRL76_12195.
4. L-Homoserine <=> O-Phospho-L-homoserine. ATP + L-Homoserine <=> ADP + O-Phospho-L-homoserine (R01771, EC 2.7.1.39). Catalysed by homoserine kinase type II: thrB (IRL76_01880).
5. O-Phospho-L-homoserine <=> L-Threonine. O-Phospho-L-homoserine + H2O <=> L-Threonine + Orthophosphate (R01466, EC 4.2.3.1). Catalysed by threonine synthase: IRL76_03235.

Lycopene biosynthesis, geranylgeranyl-PP => lycopene (module M00097, complete in this genome)
1. Geranylgeranyl diphosphate <=> Prephytoene diphosphate. 2 Geranylgeranyl diphosphate <=> Diphosphate + Prephytoene diphosphate (R02065, EC 2.5.1.32). Catalysed by 15-cis-phytoene synthase: IRL76_01020.
2. Prephytoene diphosphate <=> 15-cis-Phytoene. Prephytoene diphosphate <=> Diphosphate + 15-cis-Phytoene (R04218, EC 2.5.1.32). Catalysed by 15-cis-phytoene synthase: IRL76_01020.
3. 15-cis-Phytoene <=> 15,9'-dicis-Phytofluene. Reaction R09653. No gene is listed for this step.
4. 15,9'-dicis-Phytofluene <=> 9,15,9'-tricis-zeta-Carotene. Reaction R09654. No gene is listed for this step.
5. 9,15,9'-tricis-zeta-Carotene <=> 9,9'-dicis-zeta-Carotene. Reaction R09655. No gene is listed for this step.
6. 9,9'-dicis-zeta-Carotene <=> 7,9,9'-tricis-Neurosporene. Reaction R09656. No gene is listed for this step.
7. 7,9,9'-tricis-Neurosporene <=> 7,9,7',9'-tetracis-Lycopene. Reaction R09658. No gene is listed for this step.
8. 7,9,7',9'-tetracis-Lycopene <=> Lycopene. Reaction R07512. No gene is listed for this step.
9. From the product of step 2: 15-cis-Phytoene <=> all-trans-Phytofluene. 15-cis-Phytoene + Acceptor <=> all-trans-Phytofluene + Reduced acceptor (R09692, EC 1.3.99.28, 1.3.99.29, 1.3.99.31). Catalysed by phytoene desaturase: IRL76_01030.
10. all-trans-Phytofluene <=> all-trans-zeta-Carotene. all-trans-Phytofluene + Acceptor <=> all-trans-zeta-Carotene + Reduced acceptor (R04787, EC 1.3.99.28, 1.3.99.29, 1.3.99.31). Catalysed by phytoene desaturase: IRL76_01030.
11. all-trans-zeta-Carotene <=> all-trans-Neurosporene. all-trans-zeta-Carotene + Reduced acceptor + Oxygen <=> all-trans-Neurosporene + 2 H2O + Acceptor (R04798, EC 1.3.99.26, 1.3.99.28, 1.3.99.31). Catalysed by phytoene desaturase: IRL76_01030.
12. all-trans-Neurosporene <=> Lycopene. all-trans-Neurosporene + Reduced acceptor + Oxygen <=> Lycopene + Acceptor + 2 H2O (R04800, EC 1.3.99.26, 1.3.99.31). Catalysed by phytoene desaturase: IRL76_01030.

Pyrimidine deoxyribonucleotide biosynthesis, UDP => dTTP (module M00938, complete in this genome)
1. UDP <=> dUDP. Reaction R02018 (IRL76_14095, IRL76_14075), as in step 7 of module M00053.
2. dUDP <=> dUTP. Reaction R02331 (ndk), as in step 8 of module M00053.
3. dUTP <=> dUMP. dUTP + H2O <=> dUMP + Diphosphate (R02100, EC 3.6.1.23). Catalysed by dUTP diphosphatase: dut (IRL76_14420).
4. dUMP <=> dTMP. dUMP + 5,10-Methylenetetrahydrofolate <=> Dihydrofolate + dTMP (R02101, EC 2.1.1.45). Catalysed by thymidylate synthase: IRL76_04535.
5. dTMP <=> dTDP. ATP + dTMP <=> ADP + dTDP (R02094, EC 2.7.4.9). Catalysed by dTMP kinase: tmk (IRL76_05705).
6. dTDP <=> dTTP. ATP + dTDP <=> ADP + dTTP (R02093, EC 2.7.4.6). Catalysed by nucleoside-diphosphate kinase: ndk.

Ornithine biosynthesis, glutamate => ornithine (module M00028, complete in this genome)
1. L-Glutamate <=> N-Acetyl-L-glutamate. Acetyl-CoA + L-Glutamate <=> CoA + N-Acetyl-L-glutamate (R00259, EC 2.3.1.1). Catalysed by glutamate N-acetyltransferase / amino-acid N-acetyltransferase: argJ (IRL76_04455).
2. N-Acetyl-L-glutamate <=> N-Acetyl-L-glutamate 5-phosphate. ATP + N-Acetyl-L-glutamate <=> ADP + N-Acetyl-L-glutamate 5-phosphate (R02649, EC 2.7.2.8). Catalysed by acetylglutamate kinase: argB (IRL76_14025).
3. N-Acetyl-L-glutamate 5-phosphate <=> N-Acetyl-L-glutamate 5-semialdehyde. N-Acetyl-L-glutamate 5-semialdehyde + Orthophosphate + NADP+ <=> N-Acetyl-L-glutamate 5-phosphate + NADPH + H+ (R03443, EC 1.2.1.38). Catalysed by N-acetyl-gamma-glutamyl-phosphate reductase: argC (IRL76_01990).
4. N-Acetyl-L-glutamate 5-semialdehyde <=> N-Acetylornithine. N-Acetylornithine + 2-Oxoglutarate <=> N-Acetyl-L-glutamate 5-semialdehyde + L-Glutamate (R02283, EC 2.6.1.11). Catalysed by acetylornithine/N-succinyldiaminopimelate aminotransferase: IRL76_12040.
5. N-Acetylornithine <=> L-Ornithine. N-Acetylornithine + L-Glutamate <=> L-Ornithine + N-Acetyl-L-glutamate (R02282, EC 2.3.1.35). Catalysed by glutamate N-acetyltransferase / amino-acid N-acetyltransferase: argJ.

Guanine ribonucleotide biosynthesis, IMP => GDP,GTP (module M00050, complete in this genome)
1. IMP <=> Xanthosine 5'-phosphate. IMP + NAD+ + H2O <=> Xanthosine 5'-phosphate + NADH + H+ (R01130, EC 1.1.1.205). Catalysed by IMP dehydrogenase: guaB (IRL76_06540).
2. Xanthosine 5'-phosphate <=> GMP. ATP + Xanthosine 5'-phosphate + Ammonia <=> AMP + Diphosphate + GMP (R01230, EC 6.3.5.2). Catalysed by GMP synthase (glutamine-hydrolysing): guaA (IRL76_14185). Alternatively: ATP + Xanthosine 5'-phosphate + L-Glutamine + H2O <=> AMP + Diphosphate + GMP + L-Glutamate (R01231, EC 6.3.5.2). Catalysed by GMP synthase (glutamine-hydrolysing): guaA.
3. GMP <=> GDP. ATP + GMP <=> ADP + GDP (R00332, EC 2.7.4.8). Catalysed by guanylate kinase: gmk (IRL76_00440).
4. GDP <=> GTP. ATP + GDP <=> ADP + GTP (R00330, EC 2.7.4.6). Catalysed by nucleoside-diphosphate kinase: ndk.

Pyrimidine ribonucleotide biosynthesis, UMP => UDP/UTP,CDP/CTP (module M00052, complete in this genome)
1. UMP <=> UDP. ATP + UMP <=> ADP + UDP (R00158, EC 2.7.4.22). Catalysed by uridylate kinase: IRL76_03800.
2. UDP <=> UTP. ATP + UDP <=> ADP + UTP (R00156, EC 2.7.4.6). Catalysed by nucleoside-diphosphate kinase: ndk.
3. UTP <=> CTP. ATP + UTP + Ammonia <=> ADP + Orthophosphate + CTP (R00571, EC 6.3.4.2). Catalysed by CTP synthase: IRL76_05940. Alternatively: ATP + UTP + L-Glutamine + H2O <=> ADP + Orthophosphate + CTP + L-Glutamate (R00573, EC 6.3.4.2). Catalysed by CTP synthase: IRL76_05940.
4. CTP <=> CDP. ATP + CDP <=> ADP + CTP (R00570, EC 2.7.4.6). Catalysed by nucleoside-diphosphate kinase: ndk.

NAD biosynthesis, aspartate => quinolinate => NAD (module M00115, complete in this genome)
1. L-Aspartate <=> Iminoaspartate. L-Aspartate + Oxygen <=> Iminoaspartate + Hydrogen peroxide (R00481, EC 1.4.3.16). Catalysed by L-aspartate oxidase: nadB (IRL76_14125).
2. Iminoaspartate <=> Quinolinate. Quinolinate + 2 H2O + Orthophosphate <=> Iminoaspartate + Glycerone phosphate (R04292, EC 2.5.1.72). Catalysed by quinolinate synthase: nadA (IRL76_01245).
3. Quinolinate <=> Nicotinate D-ribonucleotide. Nicotinate D-ribonucleotide + Diphosphate + CO2 <=> Quinolinate + 5-Phospho-alpha-D-ribose 1-diphosphate (R03348, EC 2.4.2.19). Catalysed by nicotinate-nucleotide pyrophosphorylase (carboxylating): nadC (IRL76_13130).
4. Nicotinate D-ribonucleotide <=> Deamino-NAD+. ATP + Nicotinate D-ribonucleotide <=> Diphosphate + Deamino-NAD+ (R03005, EC 2.7.7.1, 2.7.7.18). Catalysed by nicotinate-nucleotide adenylyltransferase: IRL76_12580; HTH-type transcriptional regulator, transcriptional repressor of NAD biosynthesis genes: IRL76_11340.
5. Deamino-NAD+ <=> NAD+. ATP + Deamino-NAD+ + L-Glutamine + H2O <=> AMP + Diphosphate + NAD+ + L-Glutamate (R00257, EC 6.3.5.1). Catalysed by NAD+ synthase (glutamine-hydrolysing): IRL76_04235.

Pentose phosphate pathway, non-oxidative phase, fructose-6P => ribose-5P (module M00007, complete in this genome)
1. D-Fructose 6-phosphate + D-Glyceraldehyde 3-phosphate <=> D-Erythrose 4-phosphate + D-Xylulose 5-phosphate (R01067, EC 2.2.1.1). Catalysed by transketolase: tkt (IRL76_04600).
2. D-Erythrose 4-phosphate + D-Fructose 6-phosphate <=> Sedoheptulose 7-phosphate + D-Glyceraldehyde 3-phosphate. Sedoheptulose 7-phosphate + D-Glyceraldehyde 3-phosphate <=> D-Erythrose 4-phosphate + D-Fructose 6-phosphate (R08575, EC 2.2.1.2). Catalysed by transaldolase: fsa (IRL76_08495).
3. Sedoheptulose 7-phosphate + D-Glyceraldehyde 3-phosphate <=> D-Ribose 5-phosphate + D-Xylulose 5-phosphate (R01641, EC 2.2.1.1). Catalysed by transketolase: tkt.
4. D-Xylulose 5-phosphate <=> D-Ribulose 5-phosphate. D-Ribulose 5-phosphate <=> D-Xylulose 5-phosphate (R01529, EC 5.1.3.1). Catalysed by ribulose-phosphate 3-epimerase: IRL76_13235.
5. D-Ribulose 5-phosphate <=> D-Ribose 5-phosphate. D-Ribose 5-phosphate <=> D-Ribulose 5-phosphate (R01056, EC 5.3.1.6). Catalysed by ribose 5-phosphate isomerase B: rpiB (IRL76_05095).

Coenzyme A biosynthesis, pantothenate => CoA (module M00120, complete in this genome)
1. Pantothenate <=> D-4'-Phosphopantothenate. ATP + Pantothenate <=> ADP + D-4'-Phosphopantothenate (R03018, EC 2.7.1.33). Catalysed by type III pantothenate kinase: IRL76_06045.
2. D-4'-Phosphopantothenate <=> (R)-4'-Phosphopantothenoyl-L-cysteine. CTP + D-4'-Phosphopantothenate + L-Cysteine <=> CMP + Diphosphate + (R)-4'-Phosphopantothenoyl-L-cysteine (R04231, EC 6.3.2.5). Catalysed by phosphopantothenoylcysteine decarboxylase / phosphopantothenate---cysteine ligase: IRL76_14415.
3. (R)-4'-Phosphopantothenoyl-L-cysteine <=> Pantetheine 4'-phosphate. (R)-4'-Phosphopantothenoyl-L-cysteine <=> Pantetheine 4'-phosphate + CO2 (R03269, EC 4.1.1.36). Catalysed by phosphopantothenoylcysteine decarboxylase / phosphopantothenate---cysteine ligase: IRL76_14415.
4. Pantetheine 4'-phosphate <=> Dephospho-CoA. ATP + Pantetheine 4'-phosphate <=> Diphosphate + Dephospho-CoA (R03035, EC 2.7.7.3). Catalysed by pantetheine-phosphate adenylyltransferase: coaD (IRL76_04990).
5. Dephospho-CoA <=> CoA. ATP + Dephospho-CoA <=> ADP + CoA (R00130, EC 2.7.1.24). Catalysed by dephospho-CoA kinase: IRL76_12830.

Molybdenum cofactor biosynthesis, GTP => molybdenum cofactor (module M00880, complete in this genome)
1. GTP <=> (8S)-3',8-Cyclo-7,8-dihydroguanosine 5'-triphosphate. GTP + S-Adenosyl-L-methionine + Reduced acceptor <=> (8S)-3',8-Cyclo-7,8-dihydroguanosine 5'-triphosphate + 5'-Deoxyadenosine + L-Methionine + Acceptor (R09394, EC 4.1.99.22). Catalysed by GTP 3',8-cyclase: moaA (IRL76_10095), moaA (IRL76_11145).
2. (8S)-3',8-Cyclo-7,8-dihydroguanosine 5'-triphosphate <=> Precursor Z. (8S)-3',8-Cyclo-7,8-dihydroguanosine 5'-triphosphate + H2O <=> Precursor Z + Diphosphate (R11372, EC 4.6.1.17). Catalysed by cyclic pyranopterin monophosphate synthase: moaC (IRL76_10955).
3. Precursor Z <=> Molybdopterin. Precursor Z + 2 Thiocarboxy-[sulfur-carrier protein] <=> Molybdopterin + 2 Sulfur-carrier protein (R09395, EC 2.8.1.12). Catalysed by molybdopterin synthase catalytic subunit: IRL76_03260, IRL76_10085.
4. Molybdopterin <=> Adenylated molybdopterin. ATP + Molybdopterin <=> Diphosphate + Adenylated molybdopterin (R09726, EC 2.7.7.75). Catalysed by molybdopterin adenylyltransferase: moaB (IRL76_06405), IRL76_10080.
5. Adenylated molybdopterin <=> Molybdoenzyme molybdenum cofactor. Adenylated molybdopterin + Molybdate <=> Molybdoenzyme molybdenum cofactor + AMP + H2O (R09735, EC 2.10.1.1). Catalysed by molybdopterin molybdotransferase: IRL76_10075, IRL76_11150.

Adenine ribonucleotide biosynthesis, IMP => ADP,ATP (module M00049, complete in this genome)
1. IMP <=> N6-(1,2-Dicarboxyethyl)-AMP. GTP + IMP + L-Aspartate <=> GDP + Orthophosphate + N6-(1,2-Dicarboxyethyl)-AMP (R01135, EC 6.3.4.4). Catalysed by adenylosuccinate synthase: IRL76_02395.
2. N6-(1,2-Dicarboxyethyl)-AMP <=> AMP. N6-(1,2-Dicarboxyethyl)-AMP <=> Fumarate + AMP (R01083, EC 4.3.2.2). Catalysed by adenylosuccinate lyase: IRL76_07080.
3. AMP <=> ADP. ATP + AMP <=> 2 ADP (R00127, EC 2.7.4.3). Catalysed by adenylate kinase: IRL76_07715.
4. ADP <=> ATP. ATP + NDP <=> ADP + Nucleoside triphosphate (R00331, EC 2.7.4.6). Catalysed by nucleoside-diphosphate kinase: ndk.

Entner-Doudoroff pathway, glucose-6P => glyceraldehyde-3P + pyruvate (module M00008, complete in this genome)
1. beta-D-Glucose 6-phosphate <=> D-Glucono-1,5-lactone 6-phosphate. beta-D-Glucose 6-phosphate + NADP+ <=> D-Glucono-1,5-lactone 6-phosphate + NADPH + H+ (R02736, EC 1.1.1.363, 1.1.1.49). Catalysed by glucose-6-phosphate 1-dehydrogenase: zwf (IRL76_01325).
2. D-Glucono-1,5-lactone 6-phosphate <=> 6-Phospho-D-gluconate. D-Glucono-1,5-lactone 6-phosphate + H2O <=> 6-Phospho-D-gluconate (R02035, EC 3.1.1.31). Catalysed by 6-phosphogluconolactonase: IRL76_00985.
3. 6-Phospho-D-gluconate <=> 2-Dehydro-3-deoxy-6-phospho-D-gluconate. 6-Phospho-D-gluconate <=> 2-Dehydro-3-deoxy-6-phospho-D-gluconate + H2O (R02036, EC 4.2.1.12). Catalysed by phosphogluconate dehydratase: IRL76_01320.
4. 2-Dehydro-3-deoxy-6-phospho-D-gluconate <=> D-Glyceraldehyde 3-phosphate + Pyruvate (R05605, EC 4.1.2.14). Catalysed by 2-dehydro-3-deoxyphosphogluconate aldolase / (4S)-4-hydroxy-2-oxoglutarate aldolase: eda (IRL76_01310).

Glycine cleavage system (module M00621, complete in this genome)
1. Glycine + Lipoylprotein <=> [Protein]-S8-aminomethyldihydrolipoyllysine + CO2 (R03425, EC 1.4.4.2). Catalysed by glycine cleavage system P protein (glycine dehydrogenase) subunit 1: gcvPA (IRL76_00895); glycine cleavage system P protein (glycine dehydrogenase) subunit 2: gcvPB (IRL76_00900).
2. [Protein]-S8-aminomethyldihydrolipoyllysine + Tetrahydrofolate <=> Dihydrolipoylprotein + 5,10-Methylenetetrahydrofolate + Ammonia (R04125, EC 2.1.2.10). Catalysed by glycine cleavage system T protein (aminomethyltransferase): gcvT (IRL76_00885).
3. Dihydrolipoylprotein <=> Lipoylprotein. Dihydrolipoylprotein + NAD+ <=> Lipoylprotein + NADH + H+ (R03815, EC 1.8.1.4). Catalysed by dihydrolipoyl dehydrogenase: lpdA.
4. From the substrate of step 2: Glycine + Tetrahydrofolate <=> Ammonia + 5,10-Methylenetetrahydrofolate. Glycine + Tetrahydrofolate + NAD+ <=> 5,10-Methylenetetrahydrofolate + Ammonia + CO2 + NADH + H+ (R01221, EC 1.4.1.27). Catalysed by glycine cleavage system P protein (glycine dehydrogenase) subunit 1: gcvPA; glycine cleavage system P protein (glycine dehydrogenase) subunit 2: gcvPB; dihydrolipoyl dehydrogenase: lpdA; glycine cleavage system T protein (aminomethyltransferase): gcvT; glycine cleavage system H protein: gcvH (IRL76_00890), IRL76_11110.

Leucine biosynthesis, 2-oxoisovalerate => 2-oxoisocaproate (module M00432, complete in this genome)
1. 3-Methyl-2-oxobutanoic acid + Acetyl-CoA <=> alpha-Isopropylmalate. alpha-Isopropylmalate + CoA <=> Acetyl-CoA + 3-Methyl-2-oxobutanoic acid + H2O (R01213, EC 2.3.3.13). Catalysed by 2-isopropylmalate synthase: leuA (IRL76_04880).
2. alpha-Isopropylmalate => (2R,3S)-3-Isopropylmalate. alpha-Isopropylmalate <=> 2-Isopropylmaleate + H2O (R03968, EC 4.2.1.33). Catalysed by 3-isopropylmalate/(R)-2-methylmalate dehydratase large subunit: leuC (IRL76_09375); 3-isopropylmalate/(R)-2-methylmalate dehydratase small subunit: leuD (IRL76_09390). Then: (2R,3S)-3-Isopropylmalate <=> 2-Isopropylmaleate + H2O (R04001, EC 4.2.1.33). Catalysed by 3-isopropylmalate/(R)-2-methylmalate dehydratase large subunit: leuC; 3-isopropylmalate/(R)-2-methylmalate dehydratase small subunit: leuD.
3. (2R,3S)-3-Isopropylmalate <=> 4-Methyl-2-oxopentanoate. (2R,3S)-3-Isopropylmalate + NAD+ <=> (2S)-2-Isopropyl-3-oxosuccinate + NADH + H+ (R04426, EC 1.1.1.85). Catalysed by 3-isopropylmalate dehydrogenase: leuB (IRL76_07935). Then: 4-Methyl-2-oxopentanoate + CO2 <=> (2S)-2-Isopropyl-3-oxosuccinate (R01652). Non-enzymatic.

Fatty acid biosynthesis, initiation (module M00082, complete in this genome)
1. Acetyl-CoA <=> Malonyl-CoA. ATP + Acetyl-CoA + HCO3- <=> ADP + Orthophosphate + Malonyl-CoA (R00742, EC 6.4.1.2). Catalysed by acetyl-CoA carboxylase, biotin carboxylase subunit: accC (IRL76_03570); acetyl-CoA carboxylase carboxyl transferase subunit alpha: IRL76_04340; acetyl-CoA carboxylase carboxyl transferase subunit beta: IRL76_07120; acetyl-CoA carboxylase biotin carboxyl carrier protein: IRL76_03575.
2. Malonyl-CoA <=> Malonyl-[acyl-carrier protein]. Malonyl-CoA + Acyl-carrier protein <=> CoA + Malonyl-[acyl-carrier protein] (R01626, EC 2.3.1.39). Catalysed by [acyl-carrier-protein] S-malonyltransferase: fabD (IRL76_06800).
3. From the substrate of step 1: Acetyl-CoA <=> Acetyl-[acyl-carrier protein]. Reaction R01624. No gene is listed for this step.
4. Acetyl-[acyl-carrier protein] + Malonyl-[acyl-carrier protein] <=> Acetoacetyl-[acp]. Reaction R04355 (fabF), as in step 1 of module M00083.
